Cofactor and Prosthetic Group Biosynthesis in an organism or community that the file does not name
Subsystem of target_model_Cluster29_nrps (kaist-sbml/gem), a genome-scale metabolic model of an organism or community that the file does not name. It holds 194 reactions and 187 genes.

reaction | equation | compartment | EC | gene rule | PMID
ACPS1: acyl-carrier protein synthase | CoA + apoprotein → Adenosine 3',5'-bisphosphate + H+ + acyl carrier protein | cytoplasm | 2.7.8.7 | SVEN_RS21945 | -
ACPSact: acyl-carrier protein synthase (actinorhodin) | apoprotein [acyl carrier protein] (ACT) + CoA → H+ + Adenosine 3',5'-bisphosphate + acyl carrier protein (specific to actinorhodin PKS) | cytoplasm | - | SVEN_RS21945 | -
ACPScda: acyl-carrier protein synthase (calcium-dependent antibiotics) | apoprotein [acyl carrier protein] (CDA) + CoA → acyl carrier protein (specific to CDA) + H+ + Adenosine 3',5'-bisphosphate | cytoplasm | - | SVEN_RS30685 or SVEN_RS04425 or SVEN_RS31075 | -
ACPSredL: acyl-carrier protein synthase (redL) | apoprotein [acyl carrier protein] (RED - redL) + CoA → acyl carrier protein (specific to RED(redL)) + Adenosine 3',5'-bisphosphate + H+ | cytoplasm | - | SVEN_RS21945 | -
ACPSredN: acyl-carrier protein synthase (redN) | apoprotein [acyl carrier protein] (RED - redN) + CoA → acyl carrier protein (specific to RED(redN)) + Adenosine 3',5'-bisphosphate + H+ | cytoplasm | - | SVEN_RS21945 | -
ACPSredQ: acyl-carrier protein synthase (redQ) | CoA + apoprotein [acyl carrier protein] (RED - redQ) → H+ + Adenosine 3',5'-bisphosphate + acyl carrier protein (specific to RED(redQ)) | cytoplasm | - | SVEN_RS21945 | -
ADCS: 4-amino-4-deoxychorismate synthase | chorismate + L-Glutamine → L-Glutamate + 4-amino-4-deoxychorismate | cytoplasm | 2.6.1.85 | SVEN_RS30975 or SVEN_RS04455 or SVEN_RS17965 | -
ADCL: 4-aminobenzoate synthase | 4-amino-4-deoxychorismate → Pyruvate + H+ + 4-Aminobenzoate | cytoplasm | 4.1.3.38 | - | -
DHPS2: dihydropteroate synthase | 4-Aminobenzoate + 6-hydroxymethyl-dihydropterin pyrophosphate → Dihydropteroate + Diphosphate | cytoplasm | 2.5.1.15 | SVEN_RS27675 or SVEN_RS16080 | -
DHFS: dihydrofolate synthase | L-Glutamate + Dihydropteroate + ATP → 7,8-Dihydrofolate + H+ + ADP + Phosphate | cytoplasm | 6.3.2.12, 6.3.2.17 | SVEN_RS11775 | -
DHFR: dihydrofolate reductase | H+ + 7,8-Dihydrofolate + NADPH ⇌ NADP+ + 5,6,7,8-Tetrahydrofolate | cytoplasm | 1.5.1.3 | - | -
DXPS: 1-deoxy-D-xylulose 5-phosphate synthase | Pyruvate + H+ + Glyceraldehyde 3-phosphate → CO2 + 1-deoxy-D-xylulose 5-phosphate | cytoplasm | 2.2.1.7 | SVEN_RS28890 | -
DXPRIi: 1-deoxy-D-xylulose reductoisomerase | H+ + 1-deoxy-D-xylulose 5-phosphate + NADPH → 2-C-methyl-D-erythritol 4-phosphate + NADP+ | cytoplasm | 1.1.1.267 | SVEN_RS26545 | -
MEPCT: 2-C-methyl-D-erythritol 4-phosphate cytidylyltransferase | CTP + H+ + 2-C-methyl-D-erythritol 4-phosphate → 4-(cytidine 5'-diphospho)-2-C-methyl-D-erythritol + Diphosphate | cytoplasm | 2.7.7.60 | SVEN_RS19690 | -
CDPMEK: 4-(cytidine 5'-diphospho)-2-C-methyl-D-erythritol kinase | 4-(cytidine 5'-diphospho)-2-C-methyl-D-erythritol + ATP → H+ + 2-phospho-4-(cytidine 5'-diphospho)-2-C-methyl-D-erythritol + ADP | cytoplasm | 2.7.1.148 | SVEN_RS14690 | -
MECDPS: 2-C-methyl-D-erythritol 2,4-cyclodiphosphate synthase | 2-phospho-4-(cytidine 5'-diphospho)-2-C-methyl-D-erythritol → 2-C-methyl-D-erythritol 2,4-cyclodiphosphate + CMP | cytoplasm | 4.6.1.12 | SVEN_RS19695 | -
MECDPDH2: 2C-methyl-D-erythritol 2,4 cyclodiphosphate dehydratase | 2-C-methyl-D-erythritol 2,4-cyclodiphosphate + NADH → H2O + 1-hydroxy-2-methyl-2-(E)-butenyl 4-diphosphate + NAD+ | cytoplasm | - | SVEN_RS26555 | -
DMPPS: 1-hydroxy-2-methyl-2-(E)-butenyl 4-diphosphate reductase (dmpp) | H+ + NADH + 1-hydroxy-2-methyl-2-(E)-butenyl 4-diphosphate → NAD+ + Dimethylallyl diphosphate + H2O | cytoplasm | 1.17.1.2 | SVEN_RS23445 | -
DMATT: dimethylallyltranstransferase | Dimethylallyl diphosphate + Isopentenyl diphosphate → Geranyl diphosphate + Diphosphate | cytoplasm | 2.5.1.1 | SVEN_RS00230 or SVEN_RS31955 or SVEN_RS24400 | -
GRTT: geranyltranstransferase | Geranyl diphosphate + Isopentenyl diphosphate → Farnesyl diphosphate + Diphosphate | cytoplasm | 2.5.1.10 | SVEN_RS00230 or SVEN_RS31955 or SVEN_RS24400 | -
FRTT: farnesyltranstransferase | Farnesyl diphosphate + Isopentenyl diphosphate → Geranylgeranyl diphosphate + Diphosphate | cytoplasm | 2.5.1.29 | SVEN_RS00230 or SVEN_RS31955 or SVEN_RS24400 | -
GGTT: geranylgeranyltranstransferase | Isopentenyl diphosphate + Geranylgeranyl diphosphate → Diphosphate + all-trans-Pentaprenyl diphosphate | cytoplasm | 2.5.1.81 | SVEN_RS21255 | -
PENTT: trans-pentaprenyltranstransferase | all-trans-Pentaprenyl diphosphate + Isopentenyl diphosphate → all-trans-Hexaprenyl diphosphate + Diphosphate | cytoplasm | - | SVEN_RS21255 | -
HEXTT: trans-hexaprenyltranstransferase | all-trans-Hexaprenyl diphosphate + Isopentenyl diphosphate → all-trans-Heptaprenyl diphosphate + Diphosphate | cytoplasm | 2.5.1.- | SVEN_RS21255 | -
HEPTT: trans-hexaprenyltranstransferase | Isopentenyl diphosphate + all-trans-Heptaprenyl diphosphate → all-trans-Octaprenyl diphosphate + Diphosphate | cytoplasm | - | SVEN_RS21255 | -
OCTTT: trans-octaprenyltranstransferase | all-trans-Octaprenyl diphosphate + Isopentenyl diphosphate → Diphosphate + all-trans-Nonaprenyl diphosphate | cytoplasm | - | SVEN_RS21255 | -
DHNANT4: 1,4-dihydroxy-2-naphthoate nonaprenyltransferase | all-trans-Nonaprenyl diphosphate + H+ + 1,4-Dihydroxy-2-naphthoate → 2-Demethylmenaquinol 9 + Diphosphate + CO2 | cytoplasm | - | - | -
AMMQLT9: S-adenosylmethione:2-demthylmenaquinole methyltransferase (menaquinone 9) | 2-Demethylmenaquinol 9 + S-Adenosyl-L-methionine → H+ + Menaquinol 9 + S-Adenosyl-L-homocysteine | cytoplasm | - | SVEN_RS21125 | -
HEMEOS: Heme O synthase | Farnesyl diphosphate + H2O + Protoheme → Diphosphate + Heme O | cytoplasm | 2.5.1.- | SVEN_RS07670 | -
HEMEAS: Heme A synthase | Heme O + H2O → 4 H+ + Heme A | cytoplasm | 1.3 | SVEN_RS07655 | -
UDCPDPS: Undecaprenyl diphosphate synthase | Farnesyl diphosphate + 8 Isopentenyl diphosphate → Undecaprenyl diphosphate + 8 Diphosphate | cytoplasm | 2.5.1, 2.5.1.31, 2.5.1. | SVEN_RS11315 or SVEN_RS23305 | -
IPDDI: isopentenyl-diphosphate D-isomerase | Isopentenyl diphosphate ⇌ Dimethylallyl diphosphate | cytoplasm | 5.3.3.2 | SVEN_RS31885 | -
IPDPS: 1-hydroxy-2-methyl-2-(E)-butenyl 4-diphosphate reductase (ipdp) | H+ + NADH + 1-hydroxy-2-methyl-2-(E)-butenyl 4-diphosphate → Isopentenyl diphosphate + H2O + NAD+ | cytoplasm | 1.17.1.2 | SVEN_RS23445 | -
THZPSN3: thiazole phosphate synthesis | 1-deoxy-D-xylulose 5-phosphate + IscS with bound sulfur + H+ + dehydroglycine + NADPH + ATP → IscS sulfur acceptor protein + NADP+ + 2 H2O + 4-Methyl-5-(2-phosphoethyl)-thiazole + CO2 + AMP + Diphosphate | cytoplasm | - | SCO2108 and SVEN_RS08920 and SVEN_RS25580 | -
TMPPP: thiamine-phosphate diphosphorylase | 4-Methyl-5-(2-phosphoethyl)-thiazole + 2-Methyl-4-amino-5-hydroxymethylpyrimidine diphosphate + H+ → Thiamin monophosphate + Diphosphate | cytoplasm | 2.5.1.3 | SVEN_RS08660 | -
TMPK: thiamine-phosphate kinase | ATP + Thiamin monophosphate → ADP + Thiamine diphosphate | cytoplasm | 2.7.4.16 | SVEN_RS26085 | -
ICYSDS: ISC/NIF Cysteine desulfuration | L-Cysteine + IscS sulfur acceptor protein → IscS with bound sulfur + L-Alanine | cytoplasm | - | SVEN_RS08920 or SVEN_RS25580 | -
ALATA_L2: alanine transaminase | Pyridoxal 5'-phosphate + L-Alanine → Pyruvate + Pyridoxamine 5'-phosphate | cytoplasm | - | SVEN_RS03510 or SVEN_RS24890 or SVEN_RS22395 or SVEN_RS25515 | -
PYAM5PO: pyridoxamine 5'-phosphate oxidase | H2O + O2 + Pyridoxamine 5'-phosphate → Ammonium + Hydrogen peroxide + Pyridoxal 5'-phosphate | cytoplasm | 1.4.3.5 | SVEN_RS20855 | -
ALATA_D2: D-alanine transaminase | D-Alanine + Pyridoxal 5'-phosphate → Pyruvate + Pyridoxamine 5'-phosphate | cytoplasm | - | SVEN_RS03510 or SVEN_RS24890 or SVEN_RS22395 or SVEN_RS25515 | -
AOXSr2: 8-amino-7-oxononanoate synthase | L-Alanine + Pimeloyl-[acyl-carrier protein] → CO2 + acyl carrier protein + 8-Amino-7-oxononanoate | cytoplasm | 2.3.1.47 | SVEN_RS04080 or SVEN_RS01470 | -
AMAOTr: adenosylmethionine-8-amino-7-oxononanoate transaminase | S-Adenosyl-L-methionine + 8-Amino-7-oxononanoate ⇌ S-Adenosyl-4-methylthio-2-oxobutanoate + 7,8-Diaminononanoate | cytoplasm | 2.6.1.62 | SVEN_RS26385 or SVEN_RS04090 or SVEN_RS16710 | -
DBTS: dethiobiotin synthase | 7,8-Diaminononanoate + CO2 + ATP → 3 H+ + ADP + Dethiobiotin + Phosphate | cytoplasm | 6.3.3.3 | SVEN_RS04095 | -
BTS5: Biotin synthase | S-Adenosyl-L-methionine + [2Fe-2S] iron-sulfur cluster + Dethiobiotin → H+ + [2Fe-1S] desulfurated iron-sulfur cluster + 5'-Deoxyadenosine + L-Methionine + Biotin | cytoplasm | - | SVEN_RS04085 | -
S2FE2SR: SUF [2Fe-2S] regeneration | H2O + SufSE with bound sulfur + [2Fe-1S] desulfurated iron-sulfur cluster + SufBCD scaffold complex + ATP → SufSE sulfur acceptor complex + ADP + 5 H+ + Phosphate + SufBCD with bound [2Fe-2S] cluster | cytoplasm | - | SVEN_RS08865 and SVEN_RS07615 and SVEN_RS07620 and SVEN_RS07630 and SVEN_RS07635 | -
S2FE2SS2: SUF [2Fe-2S] Synthesis II | 2 SufSE with bound sulfur + FADH2 + H2O + 2 Fe2+ + SufBCD with bound [2Fe-2S] cluster + ATP → 2 SufSE sulfur acceptor complex + SufBCD with two bound [2Fe-2S] clusters + ADP + FAD + 7 H+ + Phosphate | cytoplasm | - | SVEN_RS08865 and SVEN_RS07615 and SVEN_RS07620 and SVEN_RS07630 and SVEN_RS07635 | -
S4FE4SR: SUF [4Fe-4S] Reduction | 2 H+ + SufBCD with two bound [2Fe-2S] clusters + FADH2 → SufBCD with bound [4Fe-4S] cluster + FAD | cytoplasm | - | SVEN_RS07620 and SVEN_RS07630 and SVEN_RS07635 | -
S4FE4ST: SUF [4Fe-4S] Transfer | SufBCD with bound [4Fe-4S] cluster + 4 H+ → [4Fe-4S] iron-sulfur cluster + SufBCD scaffold complex | cytoplasm | - | SVEN_RS07620 and SVEN_RS07630 and SVEN_RS07635 | -
LIPOS: Lipoate synthase | 2 S-Adenosyl-L-methionine + NAD+ + [4Fe-4S] iron-sulfur cluster + octanoate (protein bound) → NADH + [2Fe-2S] iron-sulfur cluster + lipoate (protein bound) + 2 5'-Deoxyadenosine + 2 L-Methionine + 2 Fe2+ | cytoplasm | - | SVEN_RS09135 | -
5DOAN: 5'-deoxyadenosine nuclosidase | 5'-Deoxyadenosine + H2O → 5'-deoxyribose + Adenine | cytoplasm | - | - | -
FCLT: Ferrochelatase | Protoporphyrin + Fe2+ → 2 H+ + Protoheme | cytoplasm | 4.99.1.1 | SVEN_RS27465 | -
S2FE2SS: SUF [2Fe-2S] Synthesis | 2 SufSE with bound sulfur + H2O + ATP + SufBCD scaffold complex + FADH2 + 2 Fe2+ → 2 SufSE sulfur acceptor complex + ADP + 7 H+ + FAD + SufBCD with bound [2Fe-2S] cluster + Phosphate | cytoplasm | - | SVEN_RS08865 and SVEN_RS07615 and SVEN_RS07620 and SVEN_RS07630 and SVEN_RS07635 | -
S2FE2ST: SUF [2Fe-2S] Transfer | SufBCD with bound [2Fe-2S] cluster + 4 H+ → SufBCD scaffold complex + [2Fe-2S] iron-sulfur cluster | cytoplasm | - | SVEN_RS07620 and SVEN_RS07630 and SVEN_RS07635 | -
SCYSDS: SUF Cysteine desulfuration | SufSE sulfur acceptor complex + L-Cysteine → L-Alanine + SufSE with bound sulfur | cytoplasm | - | SVEN_RS08865 or SVEN_RS07615 | -
SHCHF: sirohydrochlorin ferrochelatase | sirohydrochlorin + Fe2+ → Siroheme + 3 H+ | cytoplasm | 4.99.1.4 | SVEN_RS05630 | -
BACCL: biotin-[acetyl-CoA-carboxylase] ligase | H+ + Biotin + ATP → Biotinyl-5'-AMP + Diphosphate | cytoplasm | 6.2.1.11, 6.3.4.10, 6.3.4.11 | SVEN_RS22835 | -
MOADSUx: MoaD sulfuration (nadh, assumed) | IscS with bound sulfur + NADH + MoaD Protein with bound AMP → AMP + MoaD Protein with thiocarboxylate + IscS sulfur acceptor protein + NAD+ | cytoplasm | - | SVEN_RS24090 and SVEN_RS08920 and SVEN_RS25580 | -
MPTS: molybdopterin synthase | 2 MoaD Protein with thiocarboxylate + Cu2+ + cyclic pyranopterin monophosphate → 2 MoaD Protein with carboxylate + 5 H+ + molybdopterin | cytoplasm | - | SVEN_RS24090 | -
MPTSS: molybdopterin synthase sulfurylase | H+ + ATP + MoaD Protein with carboxylate → MoaD Protein with bound AMP + Diphosphate | cytoplasm | - | SVEN_RS23965 | -
MPTAT: molybdopterin adenylyltransferase | H+ + ATP + molybdopterin → adenylated molybdopterin + Diphosphate | cytoplasm | 2.7.7.75 | SVEN_RS14960 | -
BMOCOS: bis-molybdenum cofactor synthase | molybdenum cofactor + adenylated molybdopterin → bis-molybdenum cofactor + Cu2+ + AMP | cytoplasm | - | SVEN_RS14970 | -
BMOGDS1: bis-molybdopterin guanine dinucleotide synthase (single GDP) | H+ + bis-molybdenum cofactor + GTP → bis-molybdopterin mono-guanine dinucleotide + Diphosphate | cytoplasm | - | SVEN_RS17800 | -
BMOGDS2: bis-molybdopterin guanine dinucleotide synthase | bis-molybdopterin mono-guanine dinucleotide + H+ + GTP → bis-molybdopterin guanine dinucleotide + Diphosphate | cytoplasm | - | SVEN_RS17800 | -
BWCOS: tungsten bispterin cofactor synthase | tungsten binding cofactor + adenylated molybdopterin → tungsten bispterin cofactor + AMP + Cu2+ | cytoplasm | - | SVEN_RS14970 | -
BWCOGDS1: tungsten bispterin guanine dinucleotide synthase (single GDP) | H+ + GTP + tungsten bispterin cofactor → Diphosphate + tungsten bispterin cofactor mono-guanine dinucleotide | cytoplasm | - | SVEN_RS17800 | -
BWCOGDS2: tungsten bispterin guanine dinucleotide synthase | tungsten bispterin cofactor mono-guanine dinucleotide + H+ + GTP → tungsten bispterin cofactor guanine dinucleotide + Diphosphate | cytoplasm | - | SVEN_RS17800 | -
MOCOS: molybdenum cofactor synthase | Molybdate + 2 H+ + adenylated molybdopterin → Cu2+ + H2O + molybdenum cofactor + AMP | cytoplasm | - | SVEN_RS14970 | -
MOGDS: molybdopterin guanine dinucleotide synthase | H+ + GTP + molybdenum cofactor → molybdopterin guanine dinucleotide + Diphosphate | cytoplasm | - | SVEN_RS17800 | -
WCOS: tungsten pterin cofactor synthase | adenylated molybdopterin + 2 H+ + tungstate → tungsten binding cofactor + Cu2+ + H2O + AMP | cytoplasm | - | SVEN_RS14970 | -
GLUTRS: Glutamyl-tRNA synthetase | L-Glutamate + ATP + tRNA (Glu) → AMP + Diphosphate + L-Glutamyl-tRNA(Glu) | cytoplasm | 6.1.1, 6.1.1.17, 6.1.1.24 | SVEN_RS27020 or SVEN_RS25990 | -
GLUTRR: glutamyl-tRNA reductase | H+ + NADPH + L-Glutamyl-tRNA(Glu) → NADP+ + tRNA (Glu) + L-Glutamate 1-semialdehyde | cytoplasm | 1.2.1.70 | SVEN_RS27075 or SVEN_RS15725 | -
G1SAT: glutamate-1-semialdehyde aminotransferase | L-Glutamate 1-semialdehyde ⇌ 5-Amino-4-oxopentanoate | cytoplasm | 5.4.3.8 | SVEN_RS33555 or SVEN_RS35550 or SVEN_RS27085 or SVEN_RS15555 | -
PPBNGS: porphobilinogen synthase | 2 5-Amino-4-oxopentanoate → Porphobilinogen + H+ + 2 H2O | cytoplasm | 4.2.1.24 | SVEN_RS27070 or SVEN_RS15710 | -
HMBS: hydroxymethylbilane synthase | 4 Porphobilinogen + H2O → 4 Ammonium + Hydroxymethylbilane | cytoplasm | 2.5.1.61, 4.3.1.8 | SVEN_RS15720 | -
UPP3S: uroporphyrinogen-III synthase | Hydroxymethylbilane → Uroporphyrinogen III + H2O | cytoplasm | 4.2.1.75 | SVEN_RS15715 | -
UPP3MT: uroporphyrinogen methyltransferase | 2 S-Adenosyl-L-methionine + Uroporphyrinogen III → H+ + dihydrosirohydrochlorin + 2 S-Adenosyl-L-homocysteine | cytoplasm | 2.1.1.107 | SVEN_RS05630 | -
PC20M: precorrin-2 C20-methyltransferase | S-Adenosyl-L-methionine + dihydrosirohydrochlorin → H+ + S-Adenosyl-L-homocysteine + Precorrin 3A | cytoplasm | 2.1.1.130 | SCO1853 | -
PC3BS: precorrin-3B synthase | Precorrin 3A + 0.5 O2 + H+ → Precorrin 3B | cytoplasm | - | - | -
PC17M: precorrin-3B C17-methyltransferase | S-Adenosyl-L-methionine + Precorrin 3B → Precorrin 4 + S-Adenosyl-L-homocysteine + 3 H+ | cytoplasm | 2.1.1.131 | SVEN_RS17405 | -
PC11M: precorrin-4 C11-methyltransferase | S-Adenosyl-L-methionine + Precorrin 4 → Precorrin 5 + H+ + S-Adenosyl-L-homocysteine | cytoplasm | 2.1.1.133 | SVEN_RS17440 | -
PC6AS: precorrin-6A synthase | S-Adenosyl-L-methionine + H2O + Precorrin 5 → S-Adenosyl-L-homocysteine + Acetate + H+ + Precorrin 6A | cytoplasm | - | SVEN_RS27620 | -
PC6AR: precorrin-6A reductase | Precorrin 6A + NADPH + H+ → NADP+ + Precorrin 6B | cytoplasm | 1.3.1.54 | SVEN_RS17415 | -
PC6YM: precorrin-6Y C5,15-methyltransferase (decarboxylating) | Precorrin 6B + 2 S-Adenosyl-L-methionine → Precorrin 8 + 2 S-Adenosyl-L-homocysteine + 2 H+ + CO2 | cytoplasm | 2.1.1.132 | SVEN_RS05640 | -
PC8XM: precorrin-8X methylmutase | Precorrin 8 + H+ → Hydrogenobyrinate | cytoplasm | 5.4.99.61 | SVEN_RS17400 | -
HBADAS: hydrogenobyrinic acid a,c-diamide synthase (glutamine-hydrolysing) | Hydrogenobyrinate + H2O + 2 L-Glutamine + 2 ATP → 2 ADP + 2 H+ + 2 L-Glutamate + Diphosphate + Hydrogenobyrinate a,c diamide | cytoplasm | - | SVEN_RS07350 | -
OHPBAT: O-Phospho-4-hydroxy-L-threonine:2-oxoglutarate aminotransferase | 2-Oxo-3-hydroxy-4-phosphobutanoate + L-Glutamate ⇌ 2-Oxoglutarate + O-Phospho-4-hydroxy-L-threonine | cytoplasm | 2.6.1.52 | SVEN_RS20645 | -
4HTHRS: 4-Hydroxy-L-threonine synthase | H2O + O-Phospho-4-hydroxy-L-threonine → 4-Hydroxy-L-threonine + Phosphate | cytoplasm | 4.2.3, 4.2.3.1 | SVEN_RS23535 or SVEN_RS24845 or SVEN_RS20070 | -
COCHL: cobaltochelatase | Co2+ + H2O + Hydrogenobyrinate a,c diamide + ATP → ADP + 2 H+ + Cob(II)yrinate a,c diamide + Phosphate | cytoplasm | 6.6.1.2 | SVEN_RS17390 | -
CYRDAR: cob(II)yrinic acid a,c-diamide reductase | NADH + 2 Cob(II)yrinate a,c diamide → H+ + NAD+ + 2 Cob(I)yrinate a,c diamide | cytoplasm | - | - | -
CYRDAAT: cob(I)yrinic acid a,c-diamide adenosyltransferase | H+ + Cob(I)yrinate a,c diamide + ATP → Adenosyl cobyrinate diamide + Inorganic triphosphate | cytoplasm | 2.5.1.17 | SVEN_RS07345 | -
ADCYRS: adenosylcobyric acid synthase (glutamine-hydrolysing) | 4 L-Glutamine + 4 H2O + Adenosyl cobyrinate diamide + 4 ATP → 4 ADP + 4 H+ + 4 L-Glutamate + adenosyl-cobyric acid + 4 Phosphate | cytoplasm | 6.3.5.10 | SVEN_RS07335 | -
ADCPS1: adenosylcobinamide-phosphate synthase | 1-Aminopropan-2-ol + adenosyl-cobyric acid + ATP → H+ + ADP + Phosphate + Adenosyl cobinamide | cytoplasm | 6.3.1.10 | SVEN_RS07330 | -
ADOCBIK: Adenosyl cobinamide kinase | Adenosyl cobinamide + ATP → Adenosyl cobinamide phosphate + H+ + ADP | cytoplasm | 2.7.1.156 | SVEN_RS08995 | -
ACBIPGT: Adenosyl cobinamide phosphate guanyltransferase | H+ + GTP + Adenosyl cobinamide phosphate → Adenosine-GDP-cobinamide + Diphosphate | cytoplasm | 2.7.7.62 | SVEN_RS08995 | -
ADOCBLS: Adenosylcobalamin 5'-phosphate synthase | N1-(alpha-D-ribosyl)-5,6-dimethylbenzimidazole + Adenosine-GDP-cobinamide → Adenosylcobalamin + H+ + GMP | cytoplasm | 2.7.8.26 | SVEN_RS09020 | -
CBIAT: Cobinamide adenyltransferase | Cobinamide + H+ + ATP ⇌ Inorganic triphosphate + Adenosyl cobinamide | cytoplasm | 2.5.1.17 | SVEN_RS07345 | -
ADCPS2: adenosylcobinamide-phosphate synthase | adenosyl-cobyric acid + D-1-Aminopropan-2-ol O-phosphate + ATP → Adenosyl cobinamide phosphate + H+ + ADP + Phosphate | cytoplasm | 6.3.1.10 | SVEN_RS07330 | -
SHCHCC: sirohydrochlorin cobaltochelatase | dihydrosirohydrochlorin + Co2+ → 3 H+ + cobalt-precorrin 2 | cytoplasm | 4.99.1.3 | SVEN_RS29330 | -
SHCHD2: sirohydrochlorin dehydrogenase (NAD) | dihydrosirohydrochlorin + NAD+ → NADH + H+ + sirohydrochlorin | cytoplasm | 1.3.1.76 | SVEN_RS05630 | -
UPPDC1: uroporphyrinogen decarboxylase (uroporphyrinogen III) | Uroporphyrinogen III + 4 H+ → 4 CO2 + Coproporphyrinogen III | cytoplasm | 4.1.1.37 | SVEN_RS28930 | -
CPPPGO2: Oxygen Independent coproporphyrinogen-III oxidase | 2 S-Adenosyl-L-methionine + Coproporphyrinogen III → Protoporphyrinogen IX + 2 5'-Deoxyadenosine + 2 CO2 + 2 L-Methionine | cytoplasm | 1.3.98.3, 1.3.99.22 | SVEN_RS11500 | -
PPPGO: protoporphyrinogen oxidase (aerobic) | Protoporphyrinogen IX + 1.5 O2 → 3 H2O + Protoporphyrin | cytoplasm | 1.3.3.4 | SVEN_RS28945 | -
AHMMPS: 4-amino-5-hydroxymethyl-2-methylpyrimidine synthetase | 2 H+ + 5-amino-1-(5-phospho-D-ribosyl)imidazole → Glycolaldehyde + Phosphate + 4-Amino-5-hydroxymethyl-2-methylpyrimidine | cytoplasm | - | SVEN_RS18315 | -
HMPK1: hydroxymethylpyrimidine kinase (ATP) | 4-Amino-5-hydroxymethyl-2-methylpyrimidine + ATP → H+ + ADP + 4-Amino-2-methyl-5-phosphomethylpyrimidine | cytoplasm | 2.7.1.49 | SVEN_RS26090 | -
PMPK: phosphomethylpyrimidine kinase | 4-Amino-2-methyl-5-phosphomethylpyrimidine + ATP → 2-Methyl-4-amino-5-hydroxymethylpyrimidine diphosphate + ADP | cytoplasm | 2.7.4.7 | SVEN_RS26090 | -
HMPK2: hydroxymethylpyrimidine kinase (CTP) | 4-Amino-5-hydroxymethyl-2-methylpyrimidine + CTP → CDP + H+ + 4-Amino-2-methyl-5-phosphomethylpyrimidine | cytoplasm | - | SVEN_RS26090 | -
HMPK3: hydroxymethylpyrimidine kinase (UTP) | 4-Amino-5-hydroxymethyl-2-methylpyrimidine + UTP → 4-Amino-2-methyl-5-phosphomethylpyrimidine + UDP + H+ | cytoplasm | - | SVEN_RS26090 | -
HMPK4: hydroxymethylpyrimidine kinase (GTP) | 4-Amino-5-hydroxymethyl-2-methylpyrimidine + GTP → H+ + 4-Amino-2-methyl-5-phosphomethylpyrimidine + GDP | cytoplasm | - | SVEN_RS26090 | -
DHNPA2r: dihydroneopterin aldolase reversible | Dihydroneopterin ⇌ Glycolaldehyde + 6-hydroxymethyl dihydropterin | cytoplasm | 4.1.2.25 | SVEN_RS16090 | -
HPPK2: 6-hydroxymethyl-dihydropterin pyrophosphokinase | ATP + 6-hydroxymethyl dihydropterin → H+ + AMP + 6-hydroxymethyl-dihydropterin pyrophosphate | cytoplasm | 2.7.6.3 | SVEN_RS16095 | -
ASP1DC: aspartate 1-decarboxylase | H+ + L-Aspartate → CO2 + beta-Alanine | cytoplasm | 4.1.1.11, 4.1.1.15 | SVEN_RS33690 and SVEN_RS16160 | -
PANTS: pantothenate synthase | (R)-Pantoate + beta-Alanine + ATP → AMP + H+ + (R)-Pantothenate + Diphosphate | cytoplasm | 6.3.2.1 | SVEN_RS15995 | -
PNTK: pantothenate kinase | (R)-Pantothenate + ATP → H+ + D-4'-Phosphopantothenate + ADP | cytoplasm | 2.7.1.33 | SVEN_RS15980 | -
PPNCL2: phosphopantothenate-cysteine ligase | L-Cysteine + CTP + D-4'-Phosphopantothenate → CMP + H+ + N-((R)-4-Phosphopantothenoyl)-L-cysteine + Diphosphate | cytoplasm | 6.3.2.5 | SVEN_RS05235 | -
PPCDC: phosphopantothenoylcysteine decarboxylase | H+ + N-((R)-4-Phosphopantothenoyl)-L-cysteine → CO2 + Pantetheine 4'-phosphate | cytoplasm | 4.1.1.36 | SVEN_RS05235 | -
PTPATi: pantetheine-phosphate adenylyltransferase | Pantetheine 4'-phosphate + ATP + H+ → Dephospho-CoA + Diphosphate | cytoplasm | 2.7.7.3 | SVEN_RS26115 | -
DPCOAK: dephospho-CoA kinase | ATP + Dephospho-CoA → H+ + CoA + ADP | cytoplasm | 2.7.1.24 | SVEN_RS07965 | -
ASPO5: L-aspartate oxidase | L-Aspartate + Fumarate → H+ + Iminoaspartate + Succinate | cytoplasm | 1.5.99 | SVEN_RS15990 or SVEN_RS22500 or SVEN_RS23600 | -
QULNS: quinolinate synthase | Iminoaspartate + Dihydroxyacetone phosphate → Quinolinate + Phosphate + 2 H2O | cytoplasm | 2.5.1.72 | SVEN_RS08945 | -
NNDPR: nicotinate-nucleotide diphosphorylase (carboxylating) | 5-Phospho-alpha-D-ribose 1-diphosphate + 2 H+ + Quinolinate → Diphosphate + CO2 + Nicotinate D-ribonucleotide | cytoplasm | 2.4.2.19 | SVEN_RS15985 | -
NNDMBRT: Nicotinate-nucleotide dimethylbenzimidazole phosphoribosyltransferase | Nicotinate D-ribonucleotide + 5,6-Dimethylbenzimidazole → H+ + N1-(5-Phospho-alpha-D-ribosyl)-5,6-dimethylbenzimidazole + Nicotinate | cytoplasm | 2.4.2.21 | SVEN_RS09000 or SVEN_RS05635 | -
RZ5PP: alpha-ribazole 5-phosphate phosphatase | N1-(5-Phospho-alpha-D-ribosyl)-5,6-dimethylbenzimidazole + H2O → N1-(alpha-D-ribosyl)-5,6-dimethylbenzimidazole + Phosphate | cytoplasm | 3.1.3.73 | - | -
NAMNPP: nicotinic acid mononucleotide pyrophosphorylase | 5-Phospho-alpha-D-ribose 1-diphosphate + H2O + ATP + Nicotinate → ADP + Phosphate + Diphosphate + Nicotinate D-ribonucleotide | cytoplasm | 6.3.4.21 | SVEN_RS00420 or SVEN_RS13175 | -
ASPO6: L-aspartate oxidase | O2 + L-Aspartate → Iminoaspartate + Hydrogen peroxide + H+ | cytoplasm | 1.4.3.16 | SVEN_RS15990 or SVEN_RS22500 or SVEN_RS23600 | -
CFL: chorismate futalosine-lyase | chorismate + Phosphoenolpyruvate + Inosine + H+ → Pyruvate + H2O + futalosine + CO2 + Phosphate | cytoplasm | - | SVEN_RS21110 | -
FUTALH: futalosine hydrolase | H2O + futalosine → Hypoxanthine + de-Hypoxanthine futalosine | cytoplasm | - | SVEN_RS20535 | -
DHFUTALS: de-hypoxanthine futalosine synthase | de-Hypoxanthine futalosine + NAD+ → NADH + H+ + Cyclic de-hypoxanthine futalosine | cytoplasm | - | SVEN_RS15255 or SVEN_RS15450 or SVEN_RS21115 | -
DHNAS: 1,4-dihydroxy-6-naphthoate synthase | Cyclic de-hypoxanthine futalosine → D-Glyceraldehyde + 1,4-Dihydroxy-6-naphthoate | cytoplasm | - | SVEN_RS20530 | -
DHNAI: 1,4-dihydroxynaphthoate isomerization (hypothetical reaction) | 1,4-Dihydroxy-6-naphthoate → 1,4-Dihydroxy-2-naphthoate | cytoplasm | - | - | -
CPC3MT: cobalt-precorrin-3B C17-methyltransferase | cobalt-precorrin 3 + S-Adenosyl-L-methionine → S-Adenosyl-L-homocysteine + cobalt-precorrin 4 | cytoplasm | 2.1.1.131 | SVEN_RS17405 | -
CPC4MT: cobalt-precorrin-4 C11-methyltransferase | cobalt-precorrin 4 + S-Adenosyl-L-methionine → H+ + cobalt-precorrin 5 + S-Adenosyl-L-homocysteine | cytoplasm | 2.1.1.133 | SVEN_RS17440 | -
CPC5MT: cobalt-precorrin-5 C1-methyltransferase | cobalt-precorrin 5 + S-Adenosyl-L-methionine + H2O → H+ + cobalt-precorrin 6 + S-Adenosyl-L-homocysteine + Acetaldehyde | cytoplasm | 2.1.1.- | SVEN_RS17405 | -
CPC6R: cobalt-precorrin-6A reductase | H+ + cobalt-precorrin 6 + NADPH → cobalt-dihydro-precorrin 6 + NADP+ | cytoplasm | 1.3.1.54 | SVEN_RS17415 | -
CPC8MM: cobalt-precorrin-8X methylmutase | cobalt-precorrin 8 ⇌ Cobyrinic acid | cytoplasm | 5.4.99.60 | SVEN_RS17400 | -
CYRDAS: Cob(II)yrinate a,c-diamide synthase (glutamine-hydrolysing) | H2O + 2 L-Glutamine + Cobyrinic acid + 2 ATP → 2 ADP + H+ + 2 L-Glutamate + Diphosphate + Cob(II)yrinate a,c diamide | cytoplasm | - | SVEN_RS07350 | -
CPMPS: cyclic pyranopterin monophosphate synthase | GTP + H2O → cyclic pyranopterin monophosphate + Diphosphate | cytoplasm | 4.1.99.18 | SVEN_RS07155 and SVEN_RS14965 | -
DB4PS: 3,4-Dihydroxy-2-butanone-4-phosphate synthase | D-Ribulose 5-phosphate → H+ + Formate + 3,4-dihydroxy-2-butanone 4-phosphate | cytoplasm | 4.1.99.12 | SVEN_RS05045 | -
RBFSa: riboflavin synthase | 4-(1-D-Ribitylamino)-5-aminouracil + 3,4-dihydroxy-2-butanone 4-phosphate → 2 H2O + Phosphate + 6,7-Dimethyl-8-(1-D-ribityl)lumazine | cytoplasm | 2.5.1.78, 2.5.1.9 | SVEN_RS05040 | -
RBFSb: riboflavin synthase | 2 6,7-Dimethyl-8-(1-D-ribityl)lumazine → 4-(1-D-Ribitylamino)-5-aminouracil + Riboflavin | cytoplasm | 2.5.1.9 | SVEN_RS05055 | -
FLVR: flavin reductase | H+ + Riboflavin + NADPH → Reduced riboflavin + NADP+ | cytoplasm | 1.5.1.30, 1.5.1.41 | SVEN_RS29375 | -
RBFK: riboflavin kinase | Riboflavin + ATP → FMN + H+ + ADP | cytoplasm | 2.7.1.26 | SVEN_RS26630 | -
FMNAT: FMN adenylyltransferase | H+ + FMN + ATP → Diphosphate + FAD | cytoplasm | 2.7.7.2 | SVEN_RS26630 | -
FMNRx: FMN reductase | H+ + FMN + NADH → NAD+ + Reduced FMN | cytoplasm | 1.5.1.-, 1.5.1.36, 1.5.1.39 | SVEN_RS17455 | -
DMBZIDS: 5,6-dimethylbenzimidazole synthase | O2 + Reduced FMN → D-Erythrose 4-phosphate + Dialuric acid + 5,6-Dimethylbenzimidazole | cytoplasm | - | - | -
E4PD: Erythrose 4-phosphate dehydrogenase | NAD+ + H2O + D-Erythrose 4-phosphate ⇌ 2 H+ + 4-Phospho-D-erythronate + NADH | cytoplasm | 1.2.1.72 | SVEN_RS36365 or SVEN_RS07740 or SVEN_RS02190 or SVEN_RS36365 or SVEN_RS07740 or SVEN_RS02190 | -
FMNRx2: FMN reductase | FMN + H+ + NADPH → Reduced FMN + NADP+ | cytoplasm | 1.5.1.-, 1.5.1.38, 1.5.1.39 | SVEN_RS17455 | -
DNADDP: Deaminido NAD diphosphatase | Deamino-NAD+ + H2O → AMP + 2 H+ + Nicotinate D-ribonucleotide | cytoplasm | 3.6.1.22, 3.6.1.9 | SVEN_RS24010 | -
DXYLK: 1-Deoxy-D-xylulose kinase | ATP + 1-deoxy-D-xylulose → H+ + ADP + 1-deoxy-D-xylulose 5-phosphate | cytoplasm | 2.7.1 | SVEN_RS32980 or SVEN_RS11075 | -
FADRx2: FAD reductase | H+ + NADPH + FAD → NADP+ + FADH2 | cytoplasm | 1.5.1.30, 1.5.1.45 | SVEN_RS29375 | -
GDPDPK: GDP diphosphokinase | GDP + ATP → H+ + Guanosine 3',5'-bis(diphosphate) + AMP | cytoplasm | 2.7.6.5 | SVEN_RS27150 or SVEN_RS05415 | -
PPGPPDP: guanosine-3',5'-bis(diphosphate) 3'-diphosphatase | Guanosine 3',5'-bis(diphosphate) + H2O → GDP + Diphosphate | cytoplasm | 3.1.7.2 | SVEN_RS27150 or SVEN_RS05415 | -
GTHRDH: glutathione hydralase | Reduced glutathione + H2O → Cys-Gly + L-Glutamate | cytoplasm | - | SVEN_RS30535 or SCO6444 | -
GTPCI: GTP cyclohydrolase I | H2O + GTP → H+ + 2-Amino-4-hydroxy-6-(erythro-1,2,3-trihydroxypropyl)dihydropteridine triphosphate + Formate | cytoplasm | 3.5.4.16 | SVEN_RS28285 or SVEN_RS16105 | -
AKP1: alkaline phosphatase (Dihydroneopterin) | 2-Amino-4-hydroxy-6-(erythro-1,2,3-trihydroxypropyl)dihydropteridine triphosphate + 3 H2O → 2 H+ + 3 Phosphate + Dihydroneopterin | cytoplasm | 3.1.3.1 | SVEN_RS08450 or SVEN_RS09660 or SVEN_RS08450 or SVEN_RS09660 | -
DHNPTE: Dihydroneopterin epimerase | Dihydroneopterin ⇌ Dihydromonapterin | cytoplasm | - | SVEN_RS16090 | -
GTPCII2: GTP cyclohydrolase II (25drapp) | 3 H2O + GTP → 2 H+ + Diphosphate + 2,5-Diamino-6-(ribosylamino)-4-(3H)-pyrimidinone 5'-phosphate + Formate | cytoplasm | 3.5.4.25 | SVEN_RS05045 | -
DHPPDA2: diaminohydroxyphosphoribosylaminopryrimidine deaminase (25drapp) | H+ + 2,5-Diamino-6-(ribosylamino)-4-(3H)-pyrimidinone 5'-phosphate + H2O → 5-Amino-6-(5'-phosphoribosylamino)uracil + Ammonium | cytoplasm | 3.5.4.26 | SVEN_RS05060 | -
APRAUR: 5-amino-6-(5-phosphoribosylamino)uracil reductase | 5-Amino-6-(5'-phosphoribosylamino)uracil + NADPH + H+ → 5-Amino-6-(5'-phosphoribitylamino)uracil + NADP+ | cytoplasm | 1.1.1.193 | SVEN_RS05060 or SCO4106 | -
PMDPHT: pyrimidine phosphatase | 5-Amino-6-(5'-phosphoribitylamino)uracil + H2O → 4-(1-D-Ribitylamino)-5-aminouracil + Phosphate | cytoplasm | 3.1.3.-, 3.1.3.104 | - | -
GTPCIII2: GTP cyclohydrolase III (2a5farapp) | GTP + 2 H2O → H+ + Diphosphate + 2-Amino-5-formylamino-6-(5-phospho-D-ribosylamino)pyrimidin-4(3H)-one | cytoplasm | - | SVEN_RS05045 | -
GTPDPK: GTP diphosphokinase | GTP + ATP → H+ + Guanosine 3'-diphosphate 5'-triphosphate + AMP | cytoplasm | 2.7.6.5 | SVEN_RS27150 or SVEN_RS05415 | -
GDPTPDP: guanosine 3'-diphosphate 5'-triphosphate 3'-diphosphatase | Guanosine 3'-diphosphate 5'-triphosphate + H2O → GTP + Diphosphate | cytoplasm | 3.1.7.2 | SVEN_RS27150 or SVEN_RS05415 | -
GTPDPDP: guanosine-5'-triphosphate,3'-diphosphate diphosphatase | Guanosine 3'-diphosphate 5'-triphosphate + H2O → H+ + Guanosine 3',5'-bis(diphosphate) + Phosphate | cytoplasm | 3.6.1.11, 3.6.1.40 | SVEN_RS14315 | -
IACGAMS2: 1L-myo-inositol 2-Acetamido-2-deoxy-D-glucopyranoside synthesis (UDP-GlcNAc) | H2O + 1L-myo-Inositol 1-phosphate + UDP-N-acetyl-D-glucosamine → 1D-myo-inositol 2-Acetamido-2-deoxy-D-glucopyranoside + H+ + Phosphate + UDP | cytoplasm | - | SVEN_RS20385 or SVEN_RS19615 | -
IGAMD: 1L-myo-inositol 2-Acetamido-2-deoxy-D-glucopyranoside deacetylase | 1D-myo-inositol 2-Acetamido-2-deoxy-D-glucopyranoside + H2O → Acetate + 1D-myo-inositol 2-deoxy-D-glucopyranoside | cytoplasm | - | SVEN_RS23695 | -
CIGAMS: cys-1L-myo-inositol 2-deoxy-D-glucopyranoside synthase | L-Cysteine + 1D-myo-inositol 2-deoxy-D-glucopyranoside + ATP → AMP + 2 H+ + Diphosphate + cys-1D-myo-inositol 2-deoxy-D-glucopyranoside | cytoplasm | - | SVEN_RS06150 or SVEN_RS19700 | -
MSHS: mycothiol synthase | Acetyl-CoA + cys-1D-myo-inositol 2-deoxy-D-glucopyranoside → mycothiol (reduced) + CoA | cytoplasm | - | SVEN_RS19390 | -
LIPATPT: Lipoate-ATP adenylate transferase | ATP + Lipoate → lipoyl-AMP + Diphosphate | cytoplasm | 2.7.7.63, 6.3.1.20 | SVEN_RS31130 | -
LIPAMPL: Lipoyl-adenylate protein ligase | lipoyl-AMP → H+ + AMP + lipoate (protein bound) | cytoplasm | - | SVEN_RS31130 | -
LIPOCT: Lipoyl(octanoyl) transferase | Octanoyl-ACP (n-C8:0ACP) + H+ → octanoate (protein bound) + acyl carrier protein | cytoplasm | - | SVEN_RS09130 | -
MALACPMT: Malonyl-[ACP] methyltransferase | Malonyl-[acyl-carrier protein] + S-Adenosyl-L-methionine → Malonyl-[acyl-carrier protein] methyl ester + S-Adenosyl-L-homocysteine | cytoplasm | - | - | -
OGMEACPS2: 3-Oxo-glutaryl-[ACP] methyl ester synthase | H+ + Malonyl-[acyl-carrier protein] + Malonyl-[acyl-carrier protein] methyl ester → 3-Oxo-glutaryl-[acyl-carrier protein] methyl ester + acyl carrier protein + CO2 | cytoplasm | - | SVEN_RS10855 or SVEN_RS30915 or SVEN_RS33660 or SVEN_RS30710 or SVEN_RS10855 or SVEN_RS33655 or SVEN_RS30915 or SVEN_RS29670 or SVEN_RS33660 or SVEN_RS29650 or SVEN_RS30710 | -
OGMEACPR: 3-Oxo-glutaryl-[ACP] methyl ester reductase | NADPH + 3-Oxo-glutaryl-[acyl-carrier protein] methyl ester + H+ → 3-Hydroxyglutaryl-[acyl-carrier protein] methyl ester + NADP+ | cytoplasm | - | SVEN_RS29625 or SVEN_RS24335 or SVEN_RS20315 or SVEN_RS04390 or SVEN_RS10985 or SVEN_RS02390 or SVEN_RS30320 or SVEN_RS07770 or SVEN_RS08135 or SVEN_RS07105 or SVEN_RS09815 or SVEN_RS04390 or SVEN_RS14785 or SVEN_RS30945 or SVEN_RS09090 or SVEN_RS10985 or SVEN_RS02390 or SVEN_RS29170 or SVEN_RS26830 or SVEN_RS30320 or SVEN_RS07245 or SVEN_RS29625 or SVEN_RS24335 or SVEN_RS20315 or SVEN_RS10985 or SVEN_RS02390 or SVEN_RS30320 | -
OGMEACPD: 3-Oxo-glutaryl-[ACP] methyl ester dehydratase | 3-Hydroxyglutaryl-[acyl-carrier protein] methyl ester → Enoylglutaryl-[acyl-carrier protein] methyl ester + H2O | cytoplasm | 4.2.1.59 | - | -
EGMEACPR: Enoylglutaryl-[ACP] methyl ester reductase | H+ + NADPH + Enoylglutaryl-[acyl-carrier protein] methyl ester → Glutaryl-[acyl-carrier protein] methyl ester + NADP+ | cytoplasm | 1.3.1.10 | SVEN_RS07100 or SVEN_RS30705 | -
OPMEACPS: 3-Oxo-pimeloyl-[ACP] methyl ester synthase | Glutaryl-[acyl-carrier protein] methyl ester + H+ + Malonyl-[acyl-carrier protein] → acyl carrier protein + CO2 + 3-Oxo-pimeloyl-[acyl-carrier protein] methyl ester | cytoplasm | - | SVEN_RS10855 or SVEN_RS30915 or SVEN_RS33660 or SVEN_RS30710 or SVEN_RS10855 or SVEN_RS33655 or SVEN_RS30915 or SVEN_RS29670 or SVEN_RS33660 or SVEN_RS29650 or SVEN_RS30710 | -
OPMEACPR: 3-Oxo-pimeloyl-[ACP] methyl ester reductase | 3-Oxo-pimeloyl-[acyl-carrier protein] methyl ester + H+ + NADPH → NADP+ + 3-Hydroxypimeloyl-[acyl-carrier protein] methyl ester | cytoplasm | - | SVEN_RS29625 or SVEN_RS24335 or SVEN_RS20315 or SVEN_RS04390 or SVEN_RS10985 or SVEN_RS02390 or SVEN_RS30320 or SVEN_RS07770 or SVEN_RS08135 or SVEN_RS07105 or SVEN_RS09815 or SVEN_RS04390 or SVEN_RS14785 or SVEN_RS30945 or SVEN_RS09090 or SVEN_RS10985 or SVEN_RS02390 or SVEN_RS29170 or SVEN_RS26830 or SVEN_RS30320 or SVEN_RS07245 or SVEN_RS29625 or SVEN_RS24335 or SVEN_RS20315 or SVEN_RS10985 or SVEN_RS02390 or SVEN_RS30320 | -
OPMEACPD: 3-Oxo-pimeloyl-[ACP] methyl ester dehydratase | 3-Hydroxypimeloyl-[acyl-carrier protein] methyl ester → H2O + Enoylpimeloyl-[acyl-carrier protein] methyl ester | cytoplasm | 4.2.1.59 | - | -
EPMEACPR: Enoylpimeloyl-[ACP] methyl ester reductase | H+ + Enoylpimeloyl-[acyl-carrier protein] methyl ester + NADPH → Pimeloyl-[acyl-carrier protein] methyl ester + NADP+ | cytoplasm | 1.3.1.10 | SVEN_RS07100 or SVEN_RS30705 | -
PMEACPE: Pimeloyl-[ACP] methyl ester esterase | Pimeloyl-[acyl-carrier protein] methyl ester + H2O → Pimeloyl-[acyl-carrier protein] + Methanol | cytoplasm | 3.1.1.85 | - | -
MOHMT: 3-methyl-2-oxobutanoate hydroxymethyltransferase | 3-Methyl-2-oxobutanoate + H2O + 5,10-Methylenetetrahydrofolate → 2-Dehydropantoate + 5,6,7,8-Tetrahydrofolate | cytoplasm | 2.1.2.11 | SVEN_RS09535 | -
DPR: 2-dehydropantoate 2-reductase | 2-Dehydropantoate + H+ + NADPH → (R)-Pantoate + NADP+ | cytoplasm | 1.1.1.169 | SCO6562 | -
NADDP: NAD diphosphatase | NAD+ + H2O → 2 H+ + AMP + NMN | cytoplasm | 3.6.1.22, 3.6.1.9 | SVEN_RS24010 | -
NMNAT: nicotinamide-nucleotide adenylyltransferase | H+ + ATP + NMN → NAD+ + Diphosphate | cytoplasm | 2.7.7.1, 2.7.7.18 | SVEN_RS11620 | -
NADK: NAD kinase | ATP + NAD+ → H+ + ADP + NADP+ | cytoplasm | 2.7.1.23 | SVEN_RS06950 | -
NADS1: NAD synthase (nh3) | Deamino-NAD+ + Ammonium + ATP → NAD+ + H+ + Diphosphate + AMP | cytoplasm | 6.3.1.5, 6.3.5.1 | SVEN_RS34485 | -
NADS2: NAD synthase (glutamine-hydrolysing) | Deamino-NAD+ + H2O + L-Glutamine + ATP → NAD+ + L-Glutamate + Diphosphate + H+ + AMP | cytoplasm | 6.3.5.1 | SVEN_RS09510 | -
NNAM: nicotinamidase | Nicotinamide + H2O → Nicotinate + Ammonium | cytoplasm | 3.5.1.19 | SVEN_RS13180 | -
OCTNLL: Octanoate non-lipoylated apo domain ligase | H+ + octanoate (n-C8:0) + ATP → AMP + Diphosphate + octanoate (protein bound) | cytoplasm | - | SVEN_RS31130 | -
PDX5POi: pyridoxine 5'-phosphate oxidase | O2 + Pyridoxine 5'-phosphate → Hydrogen peroxide + Pyridoxal 5'-phosphate | cytoplasm | 1.4.3.5 | SVEN_RS20855 | -
PYDXPS: Pyridoxal 5-phosphate synthase | D-Ribulose 5-phosphate + Dihydroxyacetone phosphate + L-Glutamine → 3 H2O + L-Glutamate + Pyridoxal 5'-phosphate + H+ + Phosphate | cytoplasm | - | SVEN_RS05460 and SVEN_RS05465 | -
THRPS: threonine-phosphate synthase | ATP + L-Threonine → H+ + ADP + L-Threonine O-3-phosphate | cytoplasm | - | - | -
THRPD: threonine-phosphate decarboxylase | L-Threonine O-3-phosphate + H+ → D-1-Aminopropan-2-ol O-phosphate + CO2 | cytoplasm | - | - | -
TYRL: tyrosine lyase | S-Adenosyl-L-methionine + L-Tyrosine + NADPH → H+ + p-Cresol + NADP+ + dehydroglycine + 5'-Deoxyadenosine + L-Methionine | cytoplasm | 4.1.99.19 | SVEN_RS08685 | -

Genes: SVEN_RS23535, SVEN_RS24845, SVEN_RS20070, SVEN_RS08995, SVEN_RS21945, SVEN_RS30685, SVEN_RS04425, SVEN_RS31075, SVEN_RS07330, SVEN_RS30975, SVEN_RS04455, SVEN_RS17965, SVEN_RS07335, SVEN_RS09020, SVEN_RS18315, SVEN_RS08450, SVEN_RS09660, SVEN_RS03510, SVEN_RS24890, SVEN_RS22395, SVEN_RS25515, SVEN_RS26385, SVEN_RS04090, SVEN_RS16710, SVEN_RS21125, SVEN_RS04080, SVEN_RS01470, SVEN_RS05060, SCO4106, SVEN_RS33690, SVEN_RS16160, SVEN_RS15990, SVEN_RS22500, SVEN_RS23600, SVEN_RS22835, SVEN_RS14970, SVEN_RS17800, SVEN_RS04085, SVEN_RS07345, SVEN_RS14690, SVEN_RS21110, SVEN_RS06150, SVEN_RS19700, SVEN_RS17390, SVEN_RS17405, SVEN_RS17440, SVEN_RS17415, SVEN_RS17400, SVEN_RS07155, SVEN_RS14965, SVEN_RS11500, SVEN_RS07350, SVEN_RS05045, SVEN_RS04095, SVEN_RS11775, SVEN_RS15255, SVEN_RS15450, SVEN_RS21115, SVEN_RS20530, SVEN_RS16090, SVEN_RS27675, SVEN_RS16080, SVEN_RS00230, SVEN_RS31955, SVEN_RS24400, SVEN_RS23445, SVEN_RS24010, SVEN_RS07965, SCO6562, SVEN_RS26545, SVEN_RS28890, SVEN_RS32980, SVEN_RS11075, SVEN_RS36365, SVEN_RS07740, SVEN_RS02190, SVEN_RS07100, SVEN_RS30705, SVEN_RS29375, SVEN_RS27465, SVEN_RS26630, SVEN_RS17455, SVEN_RS20535, SVEN_RS33555, SVEN_RS35550, SVEN_RS27085, SVEN_RS15555, SVEN_RS27150, SVEN_RS05415, SVEN_RS21255, SVEN_RS27075, SVEN_RS15725, SVEN_RS27020, SVEN_RS25990, SVEN_RS30535, SCO6444, SVEN_RS28285, SVEN_RS16105, SVEN_RS14315, SVEN_RS07655, SVEN_RS07670, SVEN_RS15720, SVEN_RS26090, SVEN_RS16095, SVEN_RS20385, SVEN_RS19615, SVEN_RS08920, SVEN_RS25580, SVEN_RS23695, SVEN_RS31885, SVEN_RS31130, SVEN_RS09130, SVEN_RS09135, SVEN_RS26555, SVEN_RS19695, SVEN_RS19690, SVEN_RS24090, SVEN_RS09535, SVEN_RS14960, SVEN_RS23965, SVEN_RS19390, SVEN_RS06950, SVEN_RS34485, SVEN_RS09510, SVEN_RS00420, SVEN_RS13175, SVEN_RS11620, SVEN_RS13180, SVEN_RS09000, SVEN_RS05635, SVEN_RS15985, SVEN_RS29625, SVEN_RS24335, SVEN_RS20315, SVEN_RS04390, SVEN_RS10985, SVEN_RS02390, SVEN_RS30320, SVEN_RS07770, SVEN_RS08135, SVEN_RS07105, SVEN_RS09815, SVEN_RS14785, SVEN_RS30945, SVEN_RS09090, SVEN_RS29170, SVEN_RS26830, SVEN_RS07245, SVEN_RS10855, SVEN_RS30915, SVEN_RS33660, SVEN_RS30710, SVEN_RS33655, SVEN_RS29670, SVEN_RS29650, SVEN_RS20645, SVEN_RS15995, SCO1853, SVEN_RS27620, SVEN_RS05640, SVEN_RS20855, SVEN_RS15980, SVEN_RS27070, SVEN_RS15710, SVEN_RS05235, SVEN_RS28945, SVEN_RS26115, SVEN_RS05460, SVEN_RS05465, SVEN_RS08945, SVEN_RS05040, SVEN_RS05055, SVEN_RS08865, SVEN_RS07615, SVEN_RS07620, SVEN_RS07630, SVEN_RS07635, SVEN_RS29330, SVEN_RS05630, SCO2108, SVEN_RS26085, SVEN_RS08660, SVEN_RS08685, SVEN_RS11315, SVEN_RS23305, SVEN_RS15715, SVEN_RS28930